A KEGG organism pathway
Organism: Rickettsia conorii subsp. heilongjiangensis (Prokaryotes > Bacteria > Alphaproteobacteria > Rickettsia)
The steps and any description are KEGG's general ones. This genome's genes are matched to them by orthology.
Only part of this genome's gene assignments is listed here.

Reactions:
  Succinate semialdehyde => Succinate. Succinate semialdehyde + NAD+ + H2O <=> Succinate + NADH + H+ (R00713, EC 1.2.1.16). Catalysed by succinate-semialdehyde dehydrogenase / glutarate-semialdehyde dehydrogenase: Rh054_03495.
  Succinate semialdehyde => Succinate. Succinate semialdehyde + NADP+ + H2O <=> Succinate + NADPH + H+ (R00714, EC 1.2.1.16, 1.2.1.79). Catalysed by succinate-semialdehyde dehydrogenase / glutarate-semialdehyde dehydrogenase: Rh054_03495.
  L-Glutamate <=> Ammonia + 2-Oxoglutarate. L-Glutamate + NAD+ + H2O <=> 2-Oxoglutarate + Ammonia + NADH + H+ (R00243, EC 1.4.1.2). Catalysed by glutamate dehydrogenase: Rh054_06425.
  L-Glutamate => L-Glutamine. ATP + L-Glutamate + Ammonia <=> ADP + Orthophosphate + L-Glutamine (R00253, EC 6.3.1.2). Catalysed by glutamine synthetase: Rh054_03760.
  L-Aspartate <=> Oxaloacetate. L-Aspartate + 2-Oxoglutarate <=> Oxaloacetate + L-Glutamate (R00355, EC 2.6.1.1). Catalysed by aspartate aminotransferase: Rh054_00715.

Name of this pathway: Alanine, aspartate and glutamate metabolism - Rickettsia conorii subsp. heilongjiangensis
KEGG pathway rhe00250
Class: Metabolism > Amino acid metabolism
